AGORA2 Bifidobacterium animalis subsp lactis BLC1: Nucleotide salvage pathway
Organism: Bifidobacterium animalis subsp lactis BLC1
4 reactions and 5 genes.

- Adenine + 5-Phospho-alpha-D-ribose 1-diphosphate -> AMP + Diphosphate in the cytosol. Adenine Phosphoribosyltransferase (EC 2.4.2.7, 2.4.2.8), encoded by BLC1_RS04035 or WP_004217961.1.
- Guanine + 5-Phospho-alpha-D-ribose 1-diphosphate -> GMP + Diphosphate in the cytosol. Guanine Phosphoribosyltransferase (EC 2.4.2.22, 2.4.2.7, 2.4.2.8), encoded by BLC1_RS02480.
- Hypoxanthine + 5-Phospho-alpha-D-ribose 1-diphosphate -> IMP + Diphosphate in the cytosol. Hypoxanthine Phosphoribosyltransferase (Hypoxanthine) (EC 2.4.2.8), encoded by BLC1_RS02480.
- 5-Phospho-alpha-D-ribose 1-diphosphate + uracil -> Diphosphate + UMP in the cytosol. uracil phosphoribosyltransferase (EC 2.4.2.9), encoded by unknown gene and (WP_004218505.1 or BLC1_RS00995).